Pathway: Nucleotide metabolism - Micromonospora sp. FIMYZ51
KEGG pathway micf01232
Organism: Micromonospora sp. FIMYZ51 (Prokaryotes > Bacteria > Actinomycetota > Micromonospora)
Derived from the reference map by orthology, which does not show that the pathway is active here.
Only part of this genome's gene assignments is listed here.
Class: Pathway map

[Pyrimidine deoxyribonucleotide biosynthesis, UDP => dTTP (module M00938, complete in this genome)]
(1) UDP <=> dUDP. Reaction R02018.
(2) dUDP <=> dUTP. ATP + dUDP <=> ADP + dUTP (R02331, EC 2.7.4.6). Catalysed by nucleoside-diphosphate kinase: ndk (QQG74_25395).
(3) dUTP => dUMP. dUTP + H2O <=> dUMP + Diphosphate (R02100, EC 3.6.1.23). Catalysed by dUTP diphosphatase: dut (QQG74_08395).
(4) dUMP => dTMP. 5,10-Methylenetetrahydrofolate + dUMP + NADPH + H+ <=> Tetrahydrofolate + dTMP + NADP+ (R06613, EC 2.1.1.148). Catalysed by thymidylate synthase (FAD): thyX (QQG74_07865).
(5) dTMP => dTDP. ATP + dTMP <=> ADP + dTDP (R02094, EC 2.7.4.9). Catalysed by dTMP kinase: tmk (QQG74_02200).
(6) dTDP <=> dTTP. ATP + dTDP <=> ADP + dTTP (R02093, EC 2.7.4.6). Catalysed by nucleoside-diphosphate kinase: ndk.

[Adenine ribonucleotide biosynthesis, IMP => ADP,ATP (module M00049, complete in this genome)]
(1) IMP => N6-(1,2-Dicarboxyethyl)-AMP. Reaction R01135.
(2) N6-(1,2-Dicarboxyethyl)-AMP => AMP. N6-(1,2-Dicarboxyethyl)-AMP <=> Fumarate + AMP (R01083, EC 4.3.2.2). Catalysed by adenylosuccinate lyase: purB (QQG74_00865).
(3) AMP <=> ADP. Reaction R00127 or R00333.
(4) ADP <=> ATP. ATP + NDP <=> ADP + Nucleoside triphosphate (R00331, EC 2.7.4.6). Catalysed by nucleoside-diphosphate kinase: ndk.

[Deoxyribonucleotide biosynthesis, ADP/GDP/CDP/UDP => dATP/dGTP/dCTP/dUTP (module M00053, partly present)]
(1) ADP => dADP. Reaction R02017.
(2) dADP <=> dATP. ATP + dADP <=> ADP + dATP (R01137, EC 2.7.4.6). Catalysed by nucleoside-diphosphate kinase: ndk.
(3) New starting compound: GDP => dGDP. Reaction R02019.
(4) dGDP <=> dGTP. ATP + dGDP <=> ADP + dGTP (R01857, EC 2.7.4.6). Catalysed by nucleoside-diphosphate kinase: ndk.
(5) New starting compound: CDP => dCDP. Reaction R02024.
(6) dCDP <=> dCTP. ATP + dCDP <=> ADP + dCTP (R02326, EC 2.7.4.6). Catalysed by nucleoside-diphosphate kinase: ndk.
(7) New starting compound: UDP <=> dUDP. Reaction R02018.
(8) dUDP <=> dUTP. Reaction R02331 (ndk), as in step 2 of module M00938.

[Guanine ribonucleotide biosynthesis, IMP => GDP,GTP (module M00050, partly present)]
(1) IMP => Xanthosine 5'-phosphate. Reaction R01130.
(2) Xanthosine 5'-phosphate => GMP. ATP + Xanthosine 5'-phosphate + Ammonia <=> AMP + Diphosphate + GMP (R01230, EC 6.3.5.2). Catalysed by GMP synthase (glutamine-hydrolysing): guaA (QQG74_27535). Alternatively: ATP + Xanthosine 5'-phosphate + L-Glutamine + H2O <=> AMP + Diphosphate + GMP + L-Glutamate (R01231, EC 6.3.5.2). Catalysed by GMP synthase (glutamine-hydrolysing): guaA.
(3) GMP <=> GDP. Reaction R00332.
(4) GDP <=> GTP. ATP + GDP <=> ADP + GTP (R00330, EC 2.7.4.6). Catalysed by nucleoside-diphosphate kinase: ndk.

[Pyrimidine ribonucleotide biosynthesis, UMP => UDP/UTP,CDP/CTP (module M00052, partly present)]
(1) UMP <=> UDP. ATP + UMP <=> ADP + UDP (R00158, EC 2.7.4.22). Catalysed by uridylate kinase: pyrH (QQG74_07505), pyrH (QQG74_18920).
(2) UDP <=> UTP. ATP + UDP <=> ADP + UTP (R00156, EC 2.7.4.6). Catalysed by nucleoside-diphosphate kinase: ndk.
(3) UTP => CTP. Reaction R00571 or R00573.
(4) CTP <=> CDP. ATP + CDP <=> ADP + CTP (R00570, EC 2.7.4.6). Catalysed by nucleoside-diphosphate kinase: ndk.

[Further reactions]
  Inosine <=> Hypoxanthine. Inosine + Orthophosphate <=> Hypoxanthine + alpha-D-Ribose 1-phosphate (R01863, EC 2.4.2.1). Catalysed by purine-nucleoside phosphorylase: deoD (QQG74_30260).
  Guanosine <=> Guanine. Guanosine + Orthophosphate <=> Guanine + alpha-D-Ribose 1-phosphate (R02147, EC 2.4.2.1). Catalysed by purine-nucleoside phosphorylase: deoD.
  Hypoxanthine => IMP. IMP + Diphosphate <=> Hypoxanthine + 5-Phospho-alpha-D-ribose 1-diphosphate (R01132, EC 2.4.2.8). Catalysed by hypoxanthine phosphoribosyltransferase: hpt (QQG74_29865).
  Deoxyguanosine <=> Guanine. Deoxyguanosine + Orthophosphate <=> Guanine + 2-Deoxy-D-ribose 1-phosphate (R01969, EC 2.4.2.1). Catalysed by purine-nucleoside phosphorylase: deoD.
  Guanine => GMP. GMP + Diphosphate <=> Guanine + 5-Phospho-alpha-D-ribose 1-diphosphate (R01229, EC 2.4.2.8). Catalysed by hypoxanthine phosphoribosyltransferase: hpt.
  Uracil => UMP. UMP + Diphosphate <=> Uracil + 5-Phospho-alpha-D-ribose 1-diphosphate (R00966, EC 2.4.2.9). Catalysed by uracil phosphoribosyltransferase: upp (QQG74_04275); pyrimidine operon attenuation protein / uracil phosphoribosyltransferase: pyrR (QQG74_12010).
  dUMP => dUDP. ATP + dUMP <=> ADP + dUDP (R02098, EC 2.7.4.9). Catalysed by dTMP kinase: tmk.
  dCTP => dUTP. dCTP + H2O <=> dUTP + Ammonia (R02325, EC 3.5.4.13). Catalysed by dCTP deaminase: dcd (QQG74_00470).
  Adenosine <=> AMP. ATP + Adenosine <=> ADP + AMP (R00185, EC 2.7.1.20). Catalysed by adenosine kinase: QQG74_05405.
  Adenosine <=> Adenine. Adenosine + Orthophosphate <=> Adenine + alpha-D-Ribose 1-phosphate (R01561, EC 2.4.2.1). Catalysed by purine-nucleoside phosphorylase: deoD.
  Xanthine => Xanthosine 5'-phosphate. Xanthosine 5'-phosphate + Diphosphate <=> Xanthine + 5-Phospho-alpha-D-ribose 1-diphosphate (R02142, EC 2.4.2.8). Catalysed by hypoxanthine phosphoribosyltransferase: hpt.
  Xanthosine <=> Xanthine. Xanthosine + Orthophosphate <=> Xanthine + alpha-D-Ribose 1-phosphate (R02297, EC 2.4.2.1). Catalysed by purine-nucleoside phosphorylase: deoD.
  XTP => Xanthosine 5'-phosphate. XTP + H2O <=> Xanthosine 5'-phosphate + Diphosphate (R02720, EC 3.6.1.66). Catalysed by XTP/dITP diphosphohydrolase: rdgB (QQG74_06115).
  dIDP <=> dITP. ATP + dIDP <=> ADP + dITP (R03530, EC 2.7.4.6). Catalysed by nucleoside-diphosphate kinase: ndk.
  dITP => 2'-Deoxyinosine 5'-phosphate. dITP + H2O <=> 2'-Deoxyinosine 5'-phosphate + Diphosphate (R03531, EC 3.6.1.66). Catalysed by XTP/dITP diphosphohydrolase: rdgB.
  Deoxyinosine <=> Hypoxanthine. Deoxyinosine + Orthophosphate <=> Hypoxanthine + 2-Deoxy-D-ribose 1-phosphate (R02748, EC 2.4.2.1). Catalysed by purine-nucleoside phosphorylase: deoD.
  IDP <=> ITP. ATP + IDP <=> ADP + ITP (R00722, EC 2.7.4.6). Catalysed by nucleoside-diphosphate kinase: ndk.
  Deoxyadenosine <=> Adenine. Deoxyadenosine + Orthophosphate <=> Adenine + 2-Deoxy-D-ribose 1-phosphate (R02557, EC 2.4.2.1). Catalysed by purine-nucleoside phosphorylase: deoD.

[Modules complete in this genome]
  Adenine ribonucleotide biosynthesis, IMP => ADP,ATP (M00049)
  Pyrimidine deoxyribonucleotide biosynthesis, UDP => dTTP (M00938)
